Pentose phosphate pathway in an organism or community that the file does not name
Subsystem of SRR9205541.asm1 (Gibbons-Lab/2021_microbiome_course_data), a genome-scale metabolic model of an organism or community that the file does not name. It holds 12 reactions and 10 genes.
The model file names no subsystems; reactions are grouped by the subsystem or pathway that their identifiers have in BiGG, VMH, KEGG or MetaCyc, so a group may be only a fragment of its pathway.

reaction | equation | compartment | EC | gene rule | PMID
Glucose 6-phosphate dehydrogenase | D-Glucose 6-phosphate + NADP+ <-> 6-phospho-D-glucono-1,5-lactone + H+ + NADPH | cytosol | 1.1.1.363, 1.1.1.49 | - | -
6-phosphogluconolactonase | 6-phospho-D-glucono-1,5-lactone + H2O -> 6-Phospho-D-gluconate + H+ | cytosol | 3.1.1.31 | k141_11_56 | -
6-phosphogluconate dehydratase | 6-Phospho-D-gluconate -> 2-Dehydro-3-deoxy-D-gluconate 6-phosphate + H2O | cytosol | 4.2.1.12 | k141_27_31 | -
2-dehydro-3-deoxy-phosphogluconate aldolase | 2-Dehydro-3-deoxy-D-gluconate 6-phosphate -> Glyceraldehyde 3-phosphate + Pyruvate | cytosol | 4.1.2.14, 4.1.2.55 | - | -
Transaldolase | Glyceraldehyde 3-phosphate + Sedoheptulose 7-phosphate <-> D-Erythrose 4-phosphate + D-Fructose 6-phosphate | cytosol | 2.2.1.2 | k141_35_1 | -
Sedoheptulose 1,7-bisphosphate D-glyceraldehyde-3-phosphate-lyase | Sedoheptulose 1,7-bisphosphate <-> Dihydroxyacetone phosphate + D-Erythrose 4-phosphate | cytosol | 4.1.2.13 | k141_60_213 | -
Transketolase | D-Erythrose 4-phosphate + D-Xylulose 5-phosphate <-> D-Fructose 6-phosphate + Glyceraldehyde 3-phosphate | cytosol | 2.2.1.1 | k141_49_40 | -
Transketolase | Alpha-D-Ribose 5-phosphate + D-Xylulose 5-phosphate <-> Glyceraldehyde 3-phosphate + Sedoheptulose 7-phosphate | cytosol | 2.2.1.1 | k141_49_40 | -
Phosphofructokinase (s7p) | ATP + Sedoheptulose 7-phosphate -> ADP + H+ + Sedoheptulose 1,7-bisphosphate | cytosol | 2.7.1.11 | k141_19_118 or k141_48_39 | -
Glucose 6 phosphate isomerase | D-Glucose 6-phosphate <-> Beta D glucose 6 phosphate | cytosol | 5.1.3.15, 5.3.1.9 | k141_19_221 | -
Ribose-5-phosphate isomerase | Alpha-D-Ribose 5-phosphate <-> D-Ribulose 5-phosphate | cytosol | 5.3.1.6 | k141_11_106 | -
Ribulose 5-phosphate 3-epimerase | D-Ribulose 5-phosphate <-> D-Xylulose 5-phosphate | cytosol | 5.1.3.1 | k141_11_77 | -